AGORA2 Streptococcus agalactiae GB00999: Arginine and proline metabolism
Organism: Streptococcus agalactiae GB00999
18 reactions and 28 genes.

1. 1-Pyrroline-4-hydroxy-2-carboxylate aminohydrolase (decyclizing) (1P4H2CBXLAH), EC 3.5.4.22
   1-Pyrroline-4-hydroxy-2-carboxylate + Water + proton <-> 2,5-Dioxopentanoate + Ammonium  (cytosol)
   Genes: SAG0378_RS0104595

2. 5-deoxyadenosine nuclosidase (5DOAN)
   5-Deoxyadenosine + Water -> 5-deoxyribose + Adenine  (cytosol)

3. Adenosylmethionine Decarboxylase (ADMDC), EC 4.1.1.50
   S-Adenosyl-L-methionine + proton -> S-Adenosylmethioninamine + Carbon dioxide  (cytosol)

4. L-Arginine:glycine amidinotransferase (ARGAMDTR)
   4-Aminobutanoate + L-arginine <-> 4-Guanidinobutanoate + Ornithine  (cytosol)
   Genes: SAG0378_RS0108195 or fsa [WP_000873297.1] or SAG0378_RS0109075 or SAG0378_RS0107810

5. ornithine transaminase (ORNTA), EC 2.6.1.13
   2-Oxoglutarate + Ornithine -> L-Glutamate 5-semialdehyde + L-glutamate  (cytosol)

6. glutamate 5-kinase (GLU5K), EC 2.7.2.11
   ATP + L-glutamate -> ADP + L-Glutamate 5-phosphate  (cytosol)
   Genes: 1154969.3.1735.peg

7. Arginine deiminase (ARGDA), EC 3.5.3.6
   L-arginine + Water -> L-citrulline + Ammonium  (cytosol)
   Genes: (SAG0378_RS0103910 or WP_000194844.1) or (SAG0378_RS0103910 or WP_000194844.1)

8. Carbamate kinase (CBMKr), EC 2.7.2.2
   ATP + Carbon dioxide + Ammonium <-> ADP + Carbamoyl phosphate + 2 proton  (cytosol)
   Genes: SAG0378_RS0103930 or arcC [WP_000237847.1] or WP_001074358.1 or SAG0378_RS0103610

9. N-acetylornithine carbamoyltransferase (ACOCT), EC 2.1.3.9
   N(2)-acetyl-L-ornithine + Carbamoyl phosphate -> N-Acetyl-L-citrulline + hydrogenphosphate  (cytosol)
   Genes: SAG0378_RS0107805 or QOR44_RS01290 [WP_001203821.1] or SAG0378_RS0108815 or QOR44_RS01285 [WP_000203489.1] or WP_000141743.1 or tkt [WP_000141866.1]

10. Creatinine iminohydrolase (CRTNIH)
   creatinine + Water + proton <-> N-Methylhydantoin + Ammonium  (cytosol)
   Genes: SAG0378_RS0104605

11. L-Erythro-4-Hydroxyglutamate:2-Oxoglutarate Aminotransferase (EHGLAT), EC 2.6.1.1
   2-Oxoglutarate + erythro-4-hydroxy-L-glutamate(1-) -> 4-hydroxy-2-oxoglutarate(2-) + L-glutamate  (cytosol)
   Genes: SAG0378_RS0101315 or QOR44_RS02875 [WP_000221826.1]

12. 2-dehydro-3-deoxy-phosphogluconate aldolase (DDPGA), EC 4.1.2.14
   4-hydroxy-2-oxoglutarate(2-) <-> glyoxylate + Pyruvate  (cytosol)
   Genes: ((SAG0378_RS0104365 or SAG0378_RS0101905) and (SAG0378_RS0104365 or SAG0378_RS0101905)) or (SAG0378_RS0104365 or SAG0378_RS0101905)

13. gamma-glutamyl-gamma aminobutyric acid dehydrogenase (GGGABADr), EC 1.2.1.-
   gamma-glutamyl-gamma-butyraldehyde + Water + Nicotinamide adenine dinucleotide phosphate <-> gamma-glutamyl-gamma aminobutyric acid + 2 proton + Nicotinamide adenine dinucleotide phosphate - reduced  (cytosol)
   Genes: SAG0378_RS0109665 or WP_000542448.1

14. Gamma-glutamyl-gamma aminobutyric acid dehydrogenase, NAD (GGGABARr), EC 1.2.1.-
   gamma-glutamyl-gamma-butyraldehyde + Water + Nicotinamide adenine dinucleotide <-> gamma-glutamyl-gamma aminobutyric acid + 2 proton + Nicotinamide adenine dinucleotide - reduced  (cytosol)
   Genes: WP_000542448.1 or SAG0378_RS0109665

15. methylthioadenosine nucleosidase (MTAN), EC 3.2.2.16
   5-Methylthioadenosine + Water -> 5-Methylthio-D-ribose + Adenine  (cytosol)
   Genes: SAG0378_RS0106820 and SAG0378_RS0106820

16. L-ProlineNADP+ 5-oxidoreductase (P5CRyr), EC 1.5.1.2
   Nicotinamide adenine dinucleotide phosphate + L-proline <-> 1-Pyrroline-5-carboxylate + 2 proton + Nicotinamide adenine dinucleotide phosphate - reduced  (cytosol)
   Genes: SAG0378_RS0100375 or WP_017771509.1

17. L-ProlineNAD+ 5-Oxidoreductase (PRO1x), EC 1.5.1.2, 1.5.99.8
   Nicotinamide adenine dinucleotide + L-proline -> 1-Pyrroline-5-carboxylate + 2 proton + Nicotinamide adenine dinucleotide - reduced  (cytosol)
   Genes: WP_017771509.1 or SAG0378_RS0100375

18. Succinylarginine dihydrolase (SADH), EC 2.6.1.69
   2 Water + 2 proton + N2-Succinyl-L-arginine -> Carbon dioxide + 2 Ammonium + N2-Succinyl-L-ornithine  (cytosol)
   Genes: WP_000194844.1 or SAG0378_RS0103910